2015_04_24_model (marichards/methanococcus): Glycine, serine and threonine metabolism
Organism: an organism or community that the file does not name
17 reactions and 14 genes.
The model file names no subsystems; reactions are grouped by the subsystem or pathway that their identifiers have in BiGG, VMH, KEGG or MetaCyc, so a group may be only a fragment of its pathway.

1. 3-Phospho-D-glycerate:NAD+ 2-oxidoreductase (rxn01101_c0), EC 1.1.1.95
   NAD + 3-Phosphoglycerate ⇌ H + NADH + 3-Phosphonooxypyruvate  (cytosol)
   Genes: mmp1588 or mmp0870
   KEGG R01513

2. 3-Phosphoserine:2-oxoglutarate aminotransferase (rxn02914_c0), EC 2.6.1.52
   3-Phosphonooxypyruvate + L-Glutamate → 2-Oxoglutarate + phosphoserine  (cytosol)
   Genes: mmp0391
   KEGG R04173

3. L-O-Phosphoserine phosphohydrolase (rxn00420_c0), EC 3.1.3.3
   H2O + phosphoserine → H + Phosphate + L-Serine  (cytosol)
   Genes: mmp0542 or mmp0541
   KEGG R00582

4. L-Serine hydro-lyase (adding indoleglycerol-phosphate) (rxn01964_c0), EC 4.2.1.20
   L-Serine + Indoleglycerol_phosphate → H2O + Glyceraldehyde3-phosphate + L-Tryptophan  (cytosol)
   Genes: mmp1002 and mmp1003
   KEGG R02722

5. 5,10-Methylenetetrahydrofolate:glycine hydroxymethyltransferase (rxn00692_c0), EC 2.1.2.1
   L-Serine + Tetrahydrofolate → H2O + Glycine + 5-10-Methylenetetrahydrofolate  (cytosol)
   KEGG R00945

6. L-Serine hydro-lyase (adding homocysteine) (rxn05909_c0), EC 4.2.1.22
   H2S + L-Serine → H2O + L-Cysteine  (cytosol)
   KEGG R00891

7. ATP:L-aspartate 4-phosphotransferase (rxn00337_c0), EC 2.7.2.4
   H + ATP + L-Aspartate ⇌ ADP + 4-Phospho-L-aspartate  (cytosol)
   Genes: mmp1017
   KEGG R00480

8. L-Aspartate-4-semialdehyde:NADP+ oxidoreductase (phosphorylating) (rxn01643_c0), EC 1.2.1.11
   NADPH + 4-Phospho-L-aspartate → NADP + Phosphate + L-Aspartate4-semialdehyde  (cytosol)
   Genes: mmp1391
   KEGG R02291

9. L-Homoserine:NADP+ oxidoreductase (rxn01302_c0), EC 1.1.1.3
   H + NADPH + L-Aspartate4-semialdehyde → NADP + L-Homoserine  (cytosol)
   Genes: mmp1702
   KEGG R01775

10. ATP:L-homoserine O-phosphotransferase (rxn01300_c0), EC 2.7.1.39
   L-Homoserine + ATP ⇌ ADP + O-Phospho-L-homoserine  (cytosol)
   Genes: mmp0295
   KEGG R01771

11. O-Phospho-L-homoserine phospho-lyase (adding water) (rxn01069_c0), EC 4.2.3.1, 4.2.99.2
   H2O + O-Phospho-L-homoserine → H + L-Threonine + Phosphate  (cytosol)
   Genes: mmp0135
   KEGG R01466

12. L-threonine ammonia-lyase (rxn00737_c0), EC 4.3.1.19
   L-Threonine → NH3 + 2-Oxobutyrate  (cytosol)
   KEGG R00996

13. L-Threonine:NAD+ oxidoreductase (rxn01068_c0), EC 1.1.1.103
   L-Threonine + NAD → H + NADH + L-2-Amino-acetoacetate  (cytosol)
   KEGG R01465

14. Succinyl-CoA:glycine C-succinyl-transferase(decarboxylating) (rxn00274_c0), EC 2.3.1.29, 2.3.1.37
   CoA + L-2-Amino-acetoacetate → Acetyl-CoA + Glycine  (cytosol)
   Genes: mmp1574
   KEGG R00371

15. L-Threonine acetaldehyde-lyase (rxn00541_c0), EC 4.1.2.5
   L-Threonine → Glycine + Acetaldehyde  (cytosol)
   KEGG R00751

16. L-Homoserine:NAD+ oxidoreductase (rxn01301_c0), EC 1.1.1.3
   H + NADH + L-Aspartate4-semialdehyde → NAD + L-Homoserine  (cytosol)
   Genes: mmp1702
   KEGG R01773

17. dihydrolipoylprotein:NAD+ oxidoreductase (rxn06493_c0), EC 1.8.1.4
   NAD + Dihydrolipolprotein ⇌ H + NADH + Lipoylprotein  (cytosol)
   Genes: mmp1332
   KEGG R03815